# Starch and sucrose metabolism - Marinobacter nauticus VT8
KEGG pathway maq00500
Organism: Marinobacter nauticus VT8 (Prokaryotes > Bacteria > other Gammaproteobacteria > Marinobacter)
Derived from the reference map by orthology, which does not show that the pathway is active here.
Class: Metabolism > Carbohydrate metabolism

## Glycogen biosynthesis, glucose-1P => glycogen/starch (module M00854, complete in this genome)
1) D-Glucose 1-phosphate => UDP-glucose. UTP + D-Glucose 1-phosphate <=> Diphosphate + UDP-glucose (R00289, EC 2.7.7.9). Catalysed by UTP--glucose-1-phosphate uridylyltransferase: Maqu_1672.
2) UDP-glucose => Amylose. Reaction R00292. No gene is listed for this step.
3) From the substrate of step 1: D-Glucose 1-phosphate => ADP-glucose. ATP + D-Glucose 1-phosphate <=> Diphosphate + ADP-glucose (R00948, EC 2.7.7.27). Catalysed by glucose-1-phosphate adenylyltransferase: Maqu_1433.
4) ADP-glucose => Amylose. ADP-glucose + Amylose <=> ADP + Amylose (R02421, EC 2.4.1.21). Catalysed by starch synthase: Maqu_1435.
5) Amylose <=> Starch (R02110, EC 2.4.1.18). Catalysed by 1,4-alpha-glucan branching enzyme: Maqu_1434.

## Glycogen degradation, glycogen => glucose-6P (module M00855, partly present)
1) Starch => D-Glucose 1-phosphate. Starch + Orthophosphate <=> Amylose + D-Glucose 1-phosphate (R02111, EC 2.4.1.1). Catalysed by glycogen phosphorylase: Maqu_1428, Maqu_1436; 4-alpha-glucanotransferase: Maqu_1431.
2) D-Glucose 1-phosphate <=> D-Glucose 6-phosphate (R08639, EC 5.4.2.2). Catalysed by phosphomannomutase / phosphoglucomutase: Maqu_3561.

## Further reactions
  D-Glucose => D-Glucose 6-phosphate. ATP + D-Glucose <=> ADP + D-Glucose 6-phosphate (R00299, EC 2.7.1.2). Catalysed by glucokinase: Maqu_1829.
  D-Glucose 6-phosphate <=> D-Fructose 6-phosphate (R00771, EC 5.3.1.9). Catalysed by glucose-6-phosphate isomerase: Maqu_0665.
  Maltose => D-Glucose + Amylose. Amylose + n D-Glucose <=> n Maltose (R05196, EC 2.4.1.25). Catalysed by 4-alpha-glucanotransferase: Maqu_1431.
  D-Fructose => D-Fructose 6-phosphate. ATP + D-Fructose <=> ADP + D-Fructose 6-phosphate (R00760, EC 2.7.1.4). Catalysed by fructokinase: Maqu_1911.
  Sucrose <=> D-Fructose + D-Glucose 1-phosphate. Sucrose + Orthophosphate <=> D-Fructose + D-Glucose 1-phosphate (R00803, EC 2.4.1.7). Catalysed by sucrose phosphorylase: Maqu_2566, Maqu_2573, Maqu_2580.

## Modules complete in this genome
  Glycogen biosynthesis, glucose-1P => glycogen/starch (M00854)
